# Metabolic pathways - Sphingomonas alpina (part 6 of 8)
KEGG pathway spap01100
Organism: Sphingomonas alpina (Prokaryotes > Bacteria > Alphaproteobacteria > Sphingomonas)
Genes are placed on KEGG's reference pathway by orthology. The organism may not use every step.

[Further reactions]
* Succinate semialdehyde <=> Succinate. Succinate semialdehyde + NAD+ + H2O <=> Succinate + NADH + H+ (R00713, EC 1.2.1.16). Catalysed by succinate-semialdehyde dehydrogenase / glutarate-semialdehyde dehydrogenase: H3Z74_02470, H3Z74_08285, H3Z74_23765.
* Succinate semialdehyde <=> Succinate. Succinate semialdehyde + NADP+ + H2O <=> Succinate + NADPH + H+ (R00714, EC 1.2.1.16, 1.2.1.79). Catalysed by succinate-semialdehyde dehydrogenase / glutarate-semialdehyde dehydrogenase: H3Z74_02470, H3Z74_08285, H3Z74_23765.
* L-Ornithine <=> D-Ornithine (R00672, EC 5.1.1.10). Catalysed by amino-acid racemase: H3Z74_16640.
* L-Arogenate <=> L-Phenylalanine. L-Arogenate <=> L-Phenylalanine + H2O + CO2 (R00691, EC 4.2.1.51). Catalysed by prephenate dehydratase: H3Z74_23030.
* 6-Dehydro-D-glucose <=> D-Glucose. D-Glucose + NADP+ <=> 6-Dehydro-D-glucose + NADPH + H+ (R12997, EC 1.1.1.432). Catalysed by 6-dehydroglucose reductase: H3Z74_19865.
* D-Arginine <=> 5-Guanidino-2-oxopentanoate. D-Arginine + Acceptor + H2O <=> 5-Guanidino-2-oxopentanoate + Ammonia + Reduced acceptor (R11018, EC 1.4.99.6). Catalysed by D-arginine dehydrogenase: H3Z74_14505.
* UDP-glucuronate <=> UDP-D-galacturonate (R01385, EC 5.1.3.6). Catalysed by UDP-glucuronate 4-epimerase: H3Z74_12620.
* Hexadecanoic acid <=> Palmitoyl-CoA. ATP + Hexadecanoic acid + CoA <=> AMP + Palmitoyl-CoA + Diphosphate (R01280, EC 6.2.1.3). Catalysed by long-chain-fatty-acid---CoA ligase: H3Z74_02480, H3Z74_13170.
* Ubiquinone + NADH + H+ => Ubiquinol + NAD+. Ubiquinone + NADH + H+ + 4 H+ <=> Ubiquinol + NAD+ + 4 H+ (R11945, EC 7.1.1.2). Catalysed by NADH-quinone oxidoreductase subunit A: H3Z74_10795; NADH-quinone oxidoreductase subunit B: H3Z74_10790; NADH-quinone oxidoreductase subunit C: H3Z74_10785; NADH-quinone oxidoreductase subunit D: H3Z74_10780; NADH-quinone oxidoreductase subunit E: H3Z74_10775; NADH-quinone oxidoreductase subunit F: nuoF (H3Z74_10765); NADH-quinone oxidoreductase subunit G: H3Z74_10755; NADH-quinone oxidoreductase subunit H: nuoH (H3Z74_10750); NADH-quinone oxidoreductase subunit I: nuoI (H3Z74_10745); NADH-quinone oxidoreductase subunit J: H3Z74_10740; NADH-quinone oxidoreductase subunit K: nuoK (H3Z74_10735); NADH-quinone oxidoreductase subunit L: nuoL (H3Z74_10730); NADH-quinone oxidoreductase subunit M: H3Z74_10725; NADH-quinone oxidoreductase subunit N: nuoN (H3Z74_10720).
* D-Ribose 5-phosphate <=> 5-Phospho-alpha-D-ribose 1-diphosphate. ATP + D-Ribose 5-phosphate <=> AMP + 5-Phospho-alpha-D-ribose 1-diphosphate (R01049, EC 2.7.6.1). Catalysed by ribose-phosphate pyrophosphokinase: H3Z74_20380.
* 2-Oxoadipate <=> Glutaryl-CoA. 2-Oxoadipate + CoA + NAD+ <=> Glutaryl-CoA + CO2 + NADH + H+ (R01933, EC 1.2.1.-). Catalysed by dihydrolipoyl dehydrogenase: lpdA; 2-oxoglutarate dehydrogenase E2 component (dihydrolipoamide succinyltransferase): odhB.
* Malonyl-[acyl-carrier protein] + Hexadecanoyl-[acp] <=> 3-Oxostearoyl-[acp]. Hexadecanoyl-[acp] + Malonyl-[acyl-carrier protein] <=> 3-Oxostearoyl-[acp] + Acyl-carrier protein + CO2 (R07762, EC 2.3.1.179). Catalysed by 3-oxoacyl-[acyl-carrier-protein] synthase II: fabF.
* 3-Oxostearoyl-[acp] <=> (3R)-3-Hydroxyoctadecanoyl-[acyl-carrier protein]. 3-Oxostearoyl-[acp] + NADPH + H+ <=> (3R)-3-Hydroxyoctadecanoyl-[acyl-carrier protein] + NADP+ (R07763, EC 1.1.1.100). Catalysed by 3-oxoacyl-[acyl-carrier protein] reductase: H3Z74_01220, H3Z74_04325, H3Z74_06350, H3Z74_07965, fabG, H3Z74_13960, H3Z74_17905, H3Z74_18565, H3Z74_20890, H3Z74_23295.
* (3R)-3-Hydroxyoctadecanoyl-[acyl-carrier protein] <=> (2E)-Octadecenoyl-[acp]. (3R)-3-Hydroxyoctadecanoyl-[acyl-carrier protein] <=> (2E)-Octadecenoyl-[acp] + H2O (R07764, EC 2.3.1.-, 4.2.1.-). Catalysed by 3-hydroxyacyl-[acyl-carrier-protein] dehydratase: fabZ.
* (2E)-Octadecenoyl-[acp] <=> Octadecanoyl-[acyl-carrier protein]. (2E)-Octadecenoyl-[acp] + NADH + H+ <=> Octadecanoyl-[acyl-carrier protein] + NAD+ (R07765, EC 1.3.1.9). Catalysed by enoyl-[acyl-carrier protein] reductase I: fabI.
* Retinol <=> Retinal. Retinol + NAD+ <=> Retinal + NADH + H+ (R02124, EC 1.1.1.1). Catalysed by S-(hydroxymethyl)glutathione dehydrogenase / alcohol dehydrogenase: H3Z74_06805, H3Z74_10995.
* Links beta-Carotene and Zeaxanthin. beta-Carotene + 4 Reduced ferredoxin + 2 H+ + 2 Oxygen <=> Zeaxanthin + 4 Oxidized ferredoxin + 2 H2O (R09747, EC 1.14.15.24). Catalysed by beta-carotene 3-hydroxylase: H3Z74_20390.
* CoA <=> Acyl-carrier protein. CoA + Apo-[acyl-carrier protein] <=> Adenosine 3',5'-bisphosphate + Acyl-carrier protein (R01625, EC 2.7.8.7). Catalysed by holo-[acyl-carrier protein] synthase: H3Z74_19030.
* Pantetheine 4'-phosphate <=> Dephospho-CoA. Dephospho-CoA + H2O <=> Pantetheine 4'-phosphate + AMP (R03036, EC 3.6.1.9). Catalysed by nucleoside triphosphate diphosphatase: mazG (H3Z74_09110).
* Acetoacetyl-CoA <=> Acetoacetate. Succinyl-CoA + Acetoacetate <=> Succinate + Acetoacetyl-CoA (R00410, EC 2.8.3.5). Catalysed by 3-oxoacid CoA-transferase subunit A: H3Z74_03595; 3-oxoacid CoA-transferase subunit B: H3Z74_03580.
* Acetoacetyl-CoA <=> (S)-3-Hydroxybutanoyl-CoA. (S)-3-Hydroxybutanoyl-CoA + NADP+ <=> Acetoacetyl-CoA + NADPH + H+ (R01976, EC 1.1.1.157). Catalysed by 3-hydroxybutyryl-CoA dehydrogenase: H3Z74_19900.
* (R)-3-Hydroxybutanoyl-CoA <=> Poly-beta-hydroxybutyrate. n (R)-3-Hydroxybutanoyl-CoA <=> Poly-beta-hydroxybutyrate + n CoA (R04254, EC 2.3.1.304). Catalysed by poly[(R)-3-hydroxyalkanoate] polymerase subunit PhaC: H3Z74_11250, H3Z74_13655, H3Z74_13705, phaC (H3Z74_22510).
* Poly-beta-hydroxybutyrate <=> (R)-3-((R)-3-Hydroxybutanoyloxy)butanoate. Poly-beta-hydroxybutyrate + H2O <=> Poly[(R)-3-hydroxybutanoate]x + (R)-3-((R)-3-Hydroxybutanoyloxy)butanoate (R05118, EC 3.1.1.75). Catalysed by poly(3-hydroxybutyrate) depolymerase: H3Z74_12155.
* Episterol <=> 5,7,24(28)-Ergostatrienol. Episterol + 2 Ferrocytochrome b5 + Oxygen + 2 H+ <=> 5,7,24(28)-Ergostatrienol + 2 Ferricytochrome b5 + 2 H2O (R07505). Catalysed by Delta7-sterol 5-desaturase: H3Z74_21155.
* Propanoyl-CoA <=> 2-Methylacetoacetyl-CoA. Propanoyl-CoA + Acetyl-CoA <=> CoA + 2-Methylacetoacetyl-CoA (R00927, EC 2.3.1.16). Catalysed by acetyl-CoA acyltransferase: H3Z74_00610, H3Z74_12120, H3Z74_19240.
* Propanoyl-CoA <=> Enzyme N6-(S-propyldihydrolipoyl)lysine. Propanoyl-CoA + Enzyme N6-(dihydrolipoyl)lysine <=> CoA + Enzyme N6-(S-propyldihydrolipoyl)lysine (R10998, EC 2.3.1.168). Catalysed by 2-oxoisovalerate dehydrogenase E2 component (dihydrolipoyl transacylase): H3Z74_19175.
* 2,5-Dichloro-4-oxohex-2-enedioate <=> 2,5-Dichloro-carboxymethylenebut-2-en-4-olide. 2,5-Dichloro-carboxymethylenebut-2-en-4-olide + H2O <=> 2,5-Dichloro-4-oxohex-2-enedioate (R06835, EC 3.1.1.45). Catalysed by carboxymethylenebutenolidase: H3Z74_02595, H3Z74_05315, H3Z74_13580, H3Z74_20700.
* L-Glutamate <=> L-Glutamine. L-Glutamine + H2O <=> L-Glutamate + Ammonia (R00256, EC 3.5.1.2, 6.3.5.5). Catalysed by carbamoyl-phosphate synthase large subunit: carB; carbamoyl-phosphate synthase small subunit: carA; phosphoribosylformylglycinamidine synthase subunit PurQ / glutaminase: purQ.
* L-Glutamate <=> D-Glutamate (R00260, EC 5.1.1.3). Catalysed by glutamate racemase: H3Z74_22215.
* 2-Oxoglutarate <=> L-Glutamate. 2 L-Glutamate + NADP+ <=> L-Glutamine + 2-Oxoglutarate + NADPH + H+ (R00114, EC 1.4.1.13). Catalysed by glutamate synthase (NADPH) large chain: gltB; glutamate synthase (NADPH) small chain: H3Z74_23925.
* L-Glutamate <=> (S)-1-Pyrroline-5-carboxylate. (S)-1-Pyrroline-5-carboxylate + NAD+ + 2 H2O <=> L-Glutamate + NADH + H+ (R00707, EC 1.2.1.88). Catalysed by RHH-type transcriptional regulator, proline utilization regulon repressor / proline dehydrogenase / delta 1-pyrroline-5-carboxylate dehydrogenase: putA.
* 2-Oxoglutarate <=> L-Glutamate. L-Glutamate + NAD+ + H2O <=> 2-Oxoglutarate + Ammonia + NADH + H+ (R00243, EC 1.4.1.2). Catalysed by glutamate dehydrogenase: H3Z74_18315.
* (4R)-4-Hydroxy-2-oxoglutarate <=> L-erythro-4-Hydroxyglutamate. L-erythro-4-Hydroxyglutamate + 2-Oxoglutarate <=> (4R)-4-Hydroxy-2-oxoglutarate + L-Glutamate (R05052, EC 2.6.1.1). Catalysed by aspartate aminotransferase: H3Z74_21390.
* L-erythro-4-Hydroxyglutamate <=> L-1-Pyrroline-3-hydroxy-5-carboxylate. L-1-Pyrroline-3-hydroxy-5-carboxylate + NAD+ + 2 H2O <=> L-erythro-4-Hydroxyglutamate + NADH + H+ (R04444, EC 1.2.1.88). Catalysed by RHH-type transcriptional regulator, proline utilization regulon repressor / proline dehydrogenase / delta 1-pyrroline-5-carboxylate dehydrogenase: putA.
* L-erythro-4-Hydroxyglutamate <=> L-1-Pyrroline-3-hydroxy-5-carboxylate. L-1-Pyrroline-3-hydroxy-5-carboxylate + NADP+ + 2 H2O <=> L-erythro-4-Hydroxyglutamate + NADPH + H+ (R04445, EC 1.2.1.88). Catalysed by RHH-type transcriptional regulator, proline utilization regulon repressor / proline dehydrogenase / delta 1-pyrroline-5-carboxylate dehydrogenase: putA.
* L-erythro-4-Hydroxyglutamate <=> L-4-Hydroxyglutamate semialdehyde. L-erythro-4-Hydroxyglutamate + NADH + H+ <=> L-4-Hydroxyglutamate semialdehyde + NAD+ + H2O (R05051, EC 1.2.1.88). Catalysed by RHH-type transcriptional regulator, proline utilization regulon repressor / proline dehydrogenase / delta 1-pyrroline-5-carboxylate dehydrogenase: putA.
* Hydroxypyruvate <=> 2-Hydroxy-3-oxopropanoate (R01394, EC 5.3.1.22). Catalysed by hydroxypyruvate isomerase: H3Z74_18115.
* Glycine <=> L-2-Amino-3-oxobutanoic acid. Acetyl-CoA + Glycine <=> CoA + L-2-Amino-3-oxobutanoic acid (R00371, EC 2.3.1.29). Catalysed by glycine C-acetyltransferase: H3Z74_18040.
* Glycine <=> L-Threonine. L-Threonine <=> Glycine + Acetaldehyde (R00751, EC 4.1.2.48). Catalysed by threonine aldolase: H3Z74_19825.
* L-Threonine <=> L-2-Amino-3-oxobutanoic acid. L-Threonine + NAD+ <=> L-2-Amino-3-oxobutanoic acid + NADH + H+ (R01465, EC 1.1.1.103). Catalysed by threonine 3-dehydrogenase: tdh (H3Z74_18045).
* Pyruvate <=> (S)-Lactate. (S)-Lactate + 2 Ferricytochrome c <=> Pyruvate + 2 Ferrocytochrome c + 2 H+ (R00196, EC 1.1.2.3). Catalysed by L-lactate dehydrogenase (cytochrome): lldD (H3Z74_19530).
* Acetate <=> Acetyl adenylate. ATP + Acetate <=> Diphosphate + Acetyl adenylate (R00316, EC 6.2.1.1). Catalysed by acetyl-CoA synthetase: acs.
* Acetyl adenylate <=> Acetyl-CoA. Acetyl adenylate + CoA <=> AMP + Acetyl-CoA (R00236, EC 6.2.1.1). Catalysed by acetyl-CoA synthetase: acs.
* Acetaldehyde <=> Acetate. Acetaldehyde + NAD+ + H2O <=> Acetate + NADH + H+ (R00710, EC 1.2.1.3). Catalysed by aldehyde dehydrogenase (NAD+): H3Z74_12020.
* Acetaldehyde <=> Phosphonoacetaldehyde. Phosphonoacetaldehyde + H2O <=> Acetaldehyde + Orthophosphate (R00747, EC 3.11.1.1). Catalysed by phosphonoacetaldehyde hydrolase: H3Z74_03725.
* alpha-D-Ribose 1,2-cyclic phosphate 5-phosphate <=> D-Ribose 1,5-bisphosphate. alpha-D-Ribose 1,2-cyclic phosphate 5-phosphate + H2O <=> D-Ribose 1,5-bisphosphate (R10205, EC 3.1.4.55). Catalysed by phosphoribosyl 1,2-cyclic phosphate phosphodiesterase: H3Z74_09125.
* Acetyl phosphate <=> Acetate. Acetyl phosphate + H2O <=> Acetate + Orthophosphate (R00317, EC 3.6.1.7). Catalysed by acylphosphatase: H3Z74_09370.
* Pyruvate <=> L-Cysteine. L-Cysteine + H2O <=> Hydrogen sulfide + Pyruvate + Ammonia (R00782, EC 4.4.1.13). Catalysed by cysteine-S-conjugate beta-lyase: metC; cysteine-S-conjugate beta-lyase: H3Z74_17550.
* L-Cystine <=> Thiocysteine. L-Cystine + H2O <=> Pyruvate + Ammonia + Thiocysteine (R02408, EC 4.4.1.13). Catalysed by cysteine-S-conjugate beta-lyase: metC; cysteine-S-conjugate beta-lyase: H3Z74_17550.
* L-Cysteate <=> 3-Sulfopyruvate. L-Cysteate + 2-Oxoglutarate <=> 3-Sulfopyruvate + L-Glutamate (R02433, EC 2.6.1.1). Catalysed by aspartate aminotransferase: H3Z74_21390.
* D-Alanine <=> D-Alanyl-D-alanine. ATP + 2 D-Alanine <=> ADP + Orthophosphate + D-Alanyl-D-alanine (R01150, EC 6.3.2.4). Catalysed by D-alanine-D-alanine ligase: H3Z74_04740.
* Pyruvate <=> Mercaptopyruvate. Mercaptopyruvate + Thioredoxin <=> Hydrogen sulfide + Pyruvate + Thioredoxin disulfide (R03105, EC 2.8.1.2). Catalysed by thiosulfate/3-mercaptopyruvate sulfurtransferase: sseA (H3Z74_15400), H3Z74_17615.
* L-Cysteine <=> D-Cysteine (R00903, EC 5.1.1.10). Catalysed by amino-acid racemase: H3Z74_16640.
* 3-Sulfinylpyruvate <=> 3-Sulfino-L-alanine. 3-Sulfino-L-alanine + 2-Oxoglutarate <=> 3-Sulfinylpyruvate + L-Glutamate (R02619, EC 2.6.1.1). Catalysed by aspartate aminotransferase: H3Z74_21390.
* L-Cysteine + [Enzyme]-cysteine <=> [Enzyme]-S-sulfanylcysteine. [Enzyme]-cysteine + L-Cysteine <=> [Enzyme]-S-sulfanylcysteine + L-Alanine (R07460, EC 2.8.1.7). Catalysed by cysteine desulfurase: H3Z74_07340, H3Z74_07345.
* Mercaptopyruvate <=> L-Cysteine. L-Cysteine + 2-Oxoglutarate <=> Mercaptopyruvate + Glutamate (R00896, EC 2.6.1.1). Catalysed by aspartate aminotransferase: H3Z74_21390.
* Phosphoenolpyruvate <=> Pyruvate. Nucleoside triphosphate + Pyruvate <=> NDP + Phosphoenolpyruvate (R02320, EC 2.7.1.40). Catalysed by pyruvate kinase: pyk.
* Oxaloacetate <=> L-Aspartate. L-Aspartate + H2O + Oxygen <=> Oxaloacetate + Ammonia + Hydrogen peroxide (R00357, EC 1.4.3.16). Catalysed by L-aspartate oxidase: nadB.
* Glyoxylate <=> Glycolate. Glycolate + NAD+ <=> Glyoxylate + NADH + H+ (R00717, EC 1.1.1.26). Catalysed by glyoxylate reductase: H3Z74_06020.
* 2-Oxoglutarate <=> Succinyl-CoA. 2-Oxoglutarate + CoA + NAD+ <=> Succinyl-CoA + CO2 + NADH + H+ (R08549, EC 1.2.1.105). Catalysed by 2-oxoglutarate dehydrogenase E1 component: H3Z74_13860; dihydrolipoyl dehydrogenase: lpdA; 2-oxoglutarate dehydrogenase E2 component (dihydrolipoamide succinyltransferase): odhB.
* D-Glutamate <=> D-Glutamine. D-Glutamine + H2O <=> D-Glutamate + Ammonia (R01579, EC 3.5.1.2). Catalysed by phosphoribosylformylglycinamidine synthase subunit PurQ / glutaminase: purQ.
* L-Glutamine <=> D-Glutamine (R00579, EC 5.1.1.10). Catalysed by amino-acid racemase: H3Z74_16640.
* 2-Methylpropanoyl-CoA <=> 2-Methylprop-2-enoyl-CoA. 2-Methylpropanoyl-CoA + Acceptor <=> 2-Methylprop-2-enoyl-CoA + Reduced acceptor (R02661, EC 1.3.8.7). Catalysed by acyl-CoA dehydrogenase: H3Z74_06285, H3Z74_11000, H3Z74_19195.
* 2-Methylprop-2-enoyl-CoA <=> (S)-3-Hydroxyisobutyryl-CoA. 2-Methylprop-2-enoyl-CoA + H2O <=> (S)-3-Hydroxyisobutyryl-CoA (R04224, EC 4.2.1.17). Catalysed by enoyl-CoA hydratase: H3Z74_13695.
* (S)-3-Hydroxyisobutyrate <=> (S)-Methylmalonate semialdehyde. (S)-3-Hydroxyisobutyrate + NAD+ <=> (S)-Methylmalonate semialdehyde + NADH + H+ (R05066, EC 1.1.1.31). Catalysed by 3-hydroxyisobutyrate dehydrogenase: mmsB (H3Z74_13690), H3Z74_24180.
* (S)-Methylmalonate semialdehyde <=> Propanoyl-CoA. (S)-Methylmalonate semialdehyde + CoA + NAD+ <=> Propanoyl-CoA + CO2 + NADH + H+ (R00935, EC 1.2.1.27). Catalysed by malonate-semialdehyde dehydrogenase (acetylating) / methylmalonate-semialdehyde dehydrogenase: H3Z74_13750.
* (S)-Methylmalonate semialdehyde <=> Methylmalonate. (S)-Methylmalonate semialdehyde + NAD+ + H2O <=> Methylmalonate + NADH + H+ (R03869, EC 1.2.1.3). Catalysed by aldehyde dehydrogenase (NAD+): H3Z74_12020.
* 2-Methylpropanoyl-CoA <=> [Dihydrolipoyllysine-residue (2-methylpropanoyl)transferase] S-(2-methylpropanoyl)dihydrolipoyllysine. 2-Methylpropanoyl-CoA + Enzyme N6-(dihydrolipoyl)lysine <=> CoA + [Dihydrolipoyllysine-residue (2-methylpropanoyl)transferase] S-(2-methylpropanoyl)dihydrolipoyllysine (R02662, EC 2.3.1.168). Catalysed by 2-oxoisovalerate dehydrogenase E2 component (dihydrolipoyl transacylase): H3Z74_19175.
* (9Z,12Z,15Z)-Octadecatrienoic acid <=> Phosphatidylcholine. Phosphatidylcholine + H2O <=> 1-Acyl-sn-glycero-3-phosphocholine + (9Z,12Z,15Z)-Octadecatrienoic acid (R07859, EC 3.1.1.4). Catalysed by phospholipase A1/A2: H3Z74_21285.
* (9Z,12Z,15Z)-Octadecatrienoic acid <=> Phosphatidylcholine. Phosphatidylcholine + H2O <=> 2-Acyl-sn-glycero-3-phosphocholine + (9Z,12Z,15Z)-Octadecatrienoic acid (R07860, EC 3.1.1.32). Catalysed by phospholipase A1/A2: H3Z74_21285.
* Phenylpyruvate <=> 2-Hydroxyphenylacetate. Phenylpyruvate + Oxygen <=> 2-Hydroxyphenylacetate + CO2 (R01372, EC 1.13.11.27). Catalysed by 4-hydroxyphenylpyruvate dioxygenase: hppD.
* 2-Phenylacetamide <=> Phenylacetic acid. 2-Phenylacetamide + H2O <=> Phenylacetic acid + Ammonia (R02540, EC 3.5.1.4). Catalysed by amidase: H3Z74_02895, H3Z74_02900, H3Z74_10940, H3Z74_11155, H3Z74_13415, H3Z74_20065, H3Z74_23635.
* L-Phenylalanine <=> 2-Phenylacetamide. L-Phenylalanine + Oxygen <=> 2-Phenylacetamide + CO2 (R00698, EC 1.11.1.21). Catalysed by catalase-peroxidase: katG (H3Z74_13240).
* L-Phenylalanine <=> L-Tyrosine. Tetrahydrobiopterin + L-Phenylalanine + Oxygen <=> Dihydrobiopterin + L-Tyrosine + H2O (R01795, EC 1.14.16.1). Catalysed by phenylalanine-4-hydroxylase: H3Z74_05070, H3Z74_13975.
* L-Tyrosine + 3,4-Dihydroxy-L-phenylalanine <=> Dopaquinone. 3,4-Dihydroxy-L-phenylalanine + L-Tyrosine + Oxygen <=> Dopaquinone + 3,4-Dihydroxy-L-phenylalanine + H2O (R02078, EC 1.14.18.1). Catalysed by tyrosinase: H3Z74_20035.
* Mandelonitrile <=> Prunasin. Prunasin + H2O <=> Mandelonitrile + D-Glucose (R02558, EC 3.2.1.21). Catalysed by beta-glucosidase: H3Z74_06780, H3Z74_15835, H3Z74_16935, H3Z74_18705, H3Z74_19590; beta-glucosidase: H3Z74_00455, H3Z74_00615, H3Z74_00810, H3Z74_11165.
* Prunasin <=> Amygdalin. Prunasin + D-Glucose <=> Amygdalin + H2O (R02985, EC 3.2.1.21). Catalysed by beta-glucosidase: H3Z74_06780, H3Z74_15835, H3Z74_16935, H3Z74_18705, H3Z74_19590; beta-glucosidase: H3Z74_00455, H3Z74_00615, H3Z74_00810, H3Z74_11165.
* Isoquercitrin <=> Rutin. Rutin + H2O <=> Isoquercitrin + beta-L-Rhamnose (R13063, EC 3.2.1.40). Catalysed by alpha-L-rhamnosidase: H3Z74_08395, H3Z74_19620.
* Quercetin <=> Isoquercitrin. Isoquercitrin + H2O <=> Quercetin + beta-D-Glucose (R13065, EC 3.2.1.21). Catalysed by beta-glucosidase: H3Z74_06780, H3Z74_15835, H3Z74_16935, H3Z74_18705, H3Z74_19590; beta-glucosidase: H3Z74_00455, H3Z74_00615, H3Z74_00810, H3Z74_11165.
* Ferulate <=> Feruloyl-CoA. Ferulate + CoA + ATP <=> Feruloyl-CoA + Products of ATP breakdown (R05744, EC 6.2.1.34). Catalysed by trans-feruloyl-CoA synthase: H3Z74_06745.
* 4-Coumaryl alcohol <=> p-Hydroxyphenyl lignin (R04007, EC 1.11.1.21). Catalysed by catalase-peroxidase: katG.
* Coniferyl alcohol <=> Guaiacyl lignin (R02596, EC 1.11.1.21). Catalysed by catalase-peroxidase: katG.
* Sinapyl alcohol <=> Syringyl lignin (R03919, EC 1.11.1.21). Catalysed by catalase-peroxidase: katG.
* Itaconate <=> Itaconyl-CoA. ATP + Itaconate + CoA <=> ADP + Orthophosphate + Itaconyl-CoA (R02404, EC 6.2.1.5). Catalysed by succinyl-CoA synthetase alpha subunit: sucD; succinyl-CoA synthetase beta subunit: sucC.
* GTP <=> GMP. GTP + H2O <=> GMP + Diphosphate (R00426, EC 3.6.1.9). Catalysed by nucleoside triphosphate diphosphatase: mazG.
* GTP <=> Guanosine 3'-diphosphate 5'-triphosphate. ATP + GTP <=> AMP + Guanosine 3'-diphosphate 5'-triphosphate (R00429, EC 2.7.6.5). Catalysed by GTP diphosphokinase / guanosine-3',5'-bis(diphosphate) 3'-diphosphatase: H3Z74_21590.
* Guanosine 3'-diphosphate 5'-triphosphate <=> Guanosine 3',5'-bis(diphosphate). Guanosine 3'-diphosphate 5'-triphosphate + H2O <=> Guanosine 3',5'-bis(diphosphate) + Orthophosphate (R03409, EC 3.6.1.11, 3.6.1.40). Catalysed by exopolyphosphatase / guanosine-5'-triphosphate,3'-diphosphate pyrophosphatase: H3Z74_08985, H3Z74_21600.
* Guanosine 3',5'-bis(diphosphate) <=> GDP. Guanosine 3',5'-bis(diphosphate) + H2O <=> GDP + Diphosphate (R00336, EC 3.1.7.2). Catalysed by GTP diphosphokinase / guanosine-3',5'-bis(diphosphate) 3'-diphosphatase: H3Z74_21590.
* GDP <=> GTP. GTP + Pyruvate <=> GDP + Phosphoenolpyruvate (R00430, EC 2.7.1.40). Catalysed by pyruvate kinase: pyk.
* GTP <=> 3',5'-Cyclic GMP. GTP <=> 3',5'-Cyclic GMP + Diphosphate (R00434, EC 4.6.1.1). Catalysed by adenylate cyclase: H3Z74_07845.
* Xanthosine 5'-phosphate <=> Xanthosine. Xanthosine 5'-phosphate + H2O <=> Xanthosine + Orthophosphate (R02719, EC 3.1.3.5). Catalysed by 5'/3'-nucleotidase: surE.
* dGTP <=> dGMP. dGTP + H2O <=> dGMP + Diphosphate (R01855, EC 3.6.1.-). Catalysed by XTP/dITP diphosphohydrolase: rdgB (H3Z74_15035).
* dGTP <=> Deoxyguanosine. dGTP + H2O <=> Deoxyguanosine + Triphosphate (R01856, EC 3.1.5.1). Catalysed by dGTPase: H3Z74_04770.
* Deoxyguanosine <=> dGMP. dGMP + H2O <=> Deoxyguanosine + Orthophosphate (R01968, EC 3.1.3.5). Catalysed by 5'/3'-nucleotidase: surE.
* Dihydrofolate <=> Folate. Dihydrofolate + NAD+ <=> Folate + NADH + H+ (R02235, EC 1.5.1.3). Catalysed by dihydrofolate reductase: H3Z74_15440.
* Folate <=> Tetrahydrofolate. Tetrahydrofolate + 2 NAD+ <=> Folate + 2 NADH + 2 H+ (R00937, EC 1.5.1.3). Catalysed by dihydrofolate reductase: H3Z74_15440.
* Folinic acid <=> 5,10-Methenyltetrahydrofolate. ATP + Folinic acid + H+ <=> ADP + Orthophosphate + 5,10-Methenyltetrahydrofolate (R02301, EC 6.3.3.2). Catalysed by 5-formyltetrahydrofolate cyclo-ligase: H3Z74_10880.
* Tetrahydrofolate <=> 10-Formyltetrahydrofolate. L-Methionyl-tRNA + 10-Formyltetrahydrofolate <=> Tetrahydrofolate + N-Formylmethionyl-tRNA (R03940, EC 2.1.2.9). Catalysed by methionyl-tRNA formyltransferase: H3Z74_08775.
* Tetrahydrofolate <=> 5,10-Methenyltetrahydrofolate. 5'-Phosphoribosylglycinamide + 5,10-Methenyltetrahydrofolate + H2O <=> 5'-Phosphoribosyl-N-formylglycinamide + Tetrahydrofolate (R04326, EC 2.1.2.2). Catalysed by phosphoribosylglycinamide formyltransferase 1: purN.
* Folate <=> Tetrahydrofolate. Tetrahydrofolate + 2 NADP+ <=> Folate + 2 NADPH + 2 H+ (R00940, EC 1.5.1.3). Catalysed by dihydrofolate reductase: H3Z74_15440.
* Dihydrofolate <=> Folate. Dihydrofolate + NADP+ <=> Folate + NADPH + H+ (R02236, EC 1.5.1.3). Catalysed by dihydrofolate reductase: H3Z74_15440.
* Thiosulfate <=> Sulfite. Thiosulfate + Cyanide ion <=> Sulfite + Thiocyanate (R01931, EC 2.8.1.1). Catalysed by thiosulfate/3-mercaptopyruvate sulfurtransferase: sseA, H3Z74_17615.
* AMP <=> Adenine. AMP + H2O <=> Adenine + D-Ribose 5-phosphate (R00182, EC 3.2.2.4). Catalysed by AMP nucleosidase: H3Z74_07690.
* Adenosine <=> Adenine. Adenosine + Orthophosphate <=> Adenine + alpha-D-Ribose 1-phosphate (R01561, EC 2.4.2.1). Catalysed by purine-nucleoside/S-methyl-5'-thioadenosine phosphorylase / adenosine deaminase: pgeF.
* AMP <=> Adenine. AMP + Diphosphate <=> Adenine + 5-Phospho-alpha-D-ribose 1-diphosphate (R00190, EC 2.4.2.7). Catalysed by adenine phosphoribosyltransferase: H3Z74_14640.
* ATP <=> AMP. ATP + H2O <=> AMP + Diphosphate (R00087, EC 3.6.1.9). Catalysed by nucleoside triphosphate diphosphatase: mazG.
* ATP <=> 3',5'-Cyclic AMP. ATP <=> 3',5'-Cyclic AMP + Diphosphate (R00089, EC 4.6.1.1). Catalysed by adenylate cyclase: H3Z74_07845.
* 3',5'-Cyclic AMP <=> AMP. 3',5'-Cyclic AMP + H2O <=> AMP (R00191, EC 3.1.4.53). Catalysed by 3',5'-cyclic-AMP phosphodiesterase: H3Z74_07915.
* dATP <=> dADP. dATP + Pyruvate <=> dADP + Phosphoenolpyruvate (R01138, EC 2.7.1.40). Catalysed by pyruvate kinase: pyk.
* dADP <=> dAMP. ATP + dAMP <=> ADP + dADP (R01547, EC 2.7.4.3). Catalysed by adenylate kinase: H3Z74_14245.
* dAMP <=> Deoxyadenosine. dAMP + H2O <=> Deoxyadenosine + Orthophosphate (R02088, EC 3.1.3.5). Catalysed by 5'/3'-nucleotidase: surE.
* Dimethyl sulfone <=> Methanesulfonic acid. Dimethyl sulfone + 2 Reduced FMN + 2 Oxygen <=> Methanesulfonic acid + Formaldehyde + 2 FMN + 2 H2O (R10203, EC 1.14.14.35). Catalysed by dimethylsulfone monooxygenase: H3Z74_01025.
* Methanesulfonic acid <=> Sulfite. Methanesulfonic acid + Reduced FMN + Oxygen <=> FMN + Sulfite + H2O + Formaldehyde (R10206, EC 1.14.14.34, 1.14.14.5). Catalysed by FMN reductase: H3Z74_19875; alkanesulfonate monooxygenase: H3Z74_06530, H3Z74_06535, ssuD (H3Z74_08380).
* L-Methionine <=> Methanethiol. L-Methionine + H2O <=> Methanethiol + Ammonia + 2-Oxobutanoate (R00654, EC 4.4.1.11). Catalysed by methionine-gamma-lyase: H3Z74_22555.
* L-Methionine <=> L-Methionine S-oxide. L-Methionine + Thioredoxin disulfide + H2O <=> L-Methionine S-oxide + Thioredoxin (R02025, EC 1.8.4.14). Catalysed by L-methionine (R)-S-oxide reductase: H3Z74_11350.
* Cob(I)yrinate a,c diamide <=> Adenosyl cobyrinate a,c diamide. Cob(I)yrinate a,c diamide + ATP <=> Adenosyl cobyrinate a,c diamide + Triphosphate (R05220, EC 2.5.1.17). Catalysed by cob(I)alamin adenosyltransferase: H3Z74_19925.
* 1-(5'-Phosphoribosyl)-5-amino-4-imidazolecarboxamide <=> 5-Amino-4-imidazolecarboxyamide. 1-(5'-Phosphoribosyl)-5-amino-4-imidazolecarboxamide + Diphosphate <=> 5-Amino-4-imidazolecarboxyamide + 5-Phospho-alpha-D-ribose 1-diphosphate (R04378, EC 2.4.2.7). Catalysed by adenine phosphoribosyltransferase: H3Z74_14640.
* Hypoxanthine <=> Adenine. Adenine + H2O <=> Hypoxanthine + Ammonia (R01244, EC 3.5.4.2). Catalysed by adenine deaminase: H3Z74_22550.
* Dimethylallyl diphosphate <=> tRNA containing 6-isopentenyladenosine. Dimethylallyl diphosphate + tRNA adenine <=> Diphosphate + tRNA containing 6-isopentenyladenosine (R01122, EC 2.5.1.75). Catalysed by tRNA dimethylallyltransferase: miaA (H3Z74_06870).
* 3-Methyl-2-oxobutanoic acid <=> L-Valine. L-Valine + H2O + NAD+ <=> 3-Methyl-2-oxobutanoic acid + Ammonia + NADH + H+ (R01434, EC 1.4.1.9). Catalysed by leucine dehydrogenase: H3Z74_07150, H3Z74_14985.
* 3-Methyl-2-oxobutanoic acid <=> [Dihydrolipoyllysine-residue (2-methylpropanoyl)transferase] S-(2-methylpropanoyl)dihydrolipoyllysine. 3-Methyl-2-oxobutanoic acid + Enzyme N6-(lipoyl)lysine <=> [Dihydrolipoyllysine-residue (2-methylpropanoyl)transferase] S-(2-methylpropanoyl)dihydrolipoyllysine + CO2 (R01701, EC 1.2.4.4). Catalysed by 2-oxoisovalerate dehydrogenase E1 component subunit alpha: H3Z74_19185; 2-oxoisovalerate dehydrogenase E1 component subunit beta: H3Z74_19180.
* 2-Oxobutanoate <=> 2-(alpha-Hydroxypropyl)thiamine diphosphate. 2-Oxobutanoate + Thiamin diphosphate <=> 2-(alpha-Hydroxypropyl)thiamine diphosphate + CO2 (R10996, EC 1.2.4.4). Catalysed by 2-oxoisovalerate dehydrogenase E1 component subunit alpha: H3Z74_19185; 2-oxoisovalerate dehydrogenase E1 component subunit beta: H3Z74_19180.
* 2-(alpha-Hydroxypropyl)thiamine diphosphate <=> Enzyme N6-(S-propyldihydrolipoyl)lysine. 2-(alpha-Hydroxypropyl)thiamine diphosphate + Enzyme N6-(lipoyl)lysine <=> Enzyme N6-(S-propyldihydrolipoyl)lysine + Thiamin diphosphate (R10997, EC 1.2.4.4). Catalysed by 2-oxoisovalerate dehydrogenase E1 component subunit alpha: H3Z74_19185; 2-oxoisovalerate dehydrogenase E1 component subunit beta: H3Z74_19180.
* (S)-3-Methyl-2-oxopentanoic acid <=> L-Isoleucine. L-Isoleucine + NAD+ + H2O <=> (S)-3-Methyl-2-oxopentanoic acid + Ammonia + NADH + H+ (R02196, EC 1.4.1.9). Catalysed by leucine dehydrogenase: H3Z74_07150, H3Z74_14985.
* (S)-3-Methyl-2-oxopentanoic acid <=> [Dihydrolipoyllysine-residue (2-methylpropanoyl)transferase] S-(2-methylbutanoyl)dihydrolipoyllysine. (S)-3-Methyl-2-oxopentanoic acid + Enzyme N6-(lipoyl)lysine <=> [Dihydrolipoyllysine-residue (2-methylpropanoyl)transferase] S-(2-methylbutanoyl)dihydrolipoyllysine + CO2 (R04225, EC 1.2.4.4). Catalysed by 2-oxoisovalerate dehydrogenase E1 component subunit alpha: H3Z74_19185; 2-oxoisovalerate dehydrogenase E1 component subunit beta: H3Z74_19180.
* (S)-2-Methylbutanoyl-CoA <=> [Dihydrolipoyllysine-residue (2-methylpropanoyl)transferase] S-(2-methylbutanoyl)dihydrolipoyllysine. (S)-2-Methylbutanoyl-CoA + Enzyme N6-(dihydrolipoyl)lysine <=> CoA + [Dihydrolipoyllysine-residue (2-methylpropanoyl)transferase] S-(2-methylbutanoyl)dihydrolipoyllysine (R03174, EC 2.3.1.168). Catalysed by 2-oxoisovalerate dehydrogenase E2 component (dihydrolipoyl transacylase): H3Z74_19175.
* D-Fructose <=> D-Fructose 6-phosphate. ATP + D-Fructose <=> ADP + D-Fructose 6-phosphate (R00760, EC 2.7.1.4). Catalysed by fructokinase: H3Z74_04170.
* D-Fructose 1-phosphate <=> Glycerone phosphate. D-Fructose 1-phosphate <=> Glycerone phosphate + D-Glyceraldehyde (R02568, EC 4.1.2.13). Catalysed by fructose-bisphosphate aldolase, class I: H3Z74_10845.
* alpha-D-Glucose <=> beta-D-Glucose (R01602, EC 5.1.3.3). Catalysed by aldose 1-epimerase: H3Z74_00285, H3Z74_12350.
* beta-D-Glucose <=> beta-D-Glucose 6-phosphate. ATP + beta-D-Glucose <=> ADP + beta-D-Glucose 6-phosphate (R01600, EC 2.7.1.2). Catalysed by glucokinase: glk.
* CTP <=> CMP. CTP + H2O <=> CMP + Diphosphate (R00515, EC 3.6.1.9, 3.6.1.-). Catalysed by nucleoside triphosphate diphosphatase: mazG; nucleoside triphosphate pyrophosphatase: maf (H3Z74_18535), maf (H3Z74_20665).
* CMP <=> Cytidine. CMP + H2O <=> Cytidine + Orthophosphate (R00511, EC 3.1.3.5). Catalysed by 5'/3'-nucleotidase: surE.
* Cytidine <=> Uridine. Cytidine + H2O <=> Uridine + Ammonia (R01878, EC 3.5.4.5). Catalysed by cytidine deaminase: H3Z74_05695.
* dCTP <=> dUTP. dCTP + H2O <=> dUTP + Ammonia (R02325, EC 3.5.4.13). Catalysed by dCTP deaminase: H3Z74_05680.
* dUDP <=> dUMP. ATP + dUMP <=> ADP + dUDP (R02098, EC 2.7.4.9). Catalysed by dTMP kinase: H3Z74_09145.
* L-Serine <=> D-Serine (R00589, EC 5.1.1.10). Catalysed by amino-acid racemase: H3Z74_16640.
* L-Serine <=> Dehydroalanine. L-Serine <=> Dehydroalanine + H2O (R00590, EC 4.3.1.17). Catalysed by L-serine dehydratase: H3Z74_16835.
